L_lactis_310 (DriesClose/Validation-PaRMMoSaHN): L-proline biosynthesis III
Organism: an organism or community that the file does not name
6 reactions and 2 genes.

1. trans-4-Hydroxy-L-proline:NAD+ 5-oxidoreductase, EC 1.5.1.2
   NAD + trans-4-Hydroxy-L-proline -> 2 H+ + NADH + 3-Hydroxy-L-1-pyrroline-5-carboxylate  (cytosol)
   Genes: MAHDIM_08485 or MAHDIM_10940

2. trans-4-Hydroxy-L-proline:NADP+ 5-oxidoreductase, EC 1.5.1.2
   NADP + trans-4-Hydroxy-L-proline -> 2 H+ + NADPH + 3-Hydroxy-L-1-pyrroline-5-carboxylate  (cytosol)
   Genes: MAHDIM_08485 or MAHDIM_10940

3. L-glutamate 5-semialdehyde dehydratase (spontaneous)
   L-Glutamate5-semialdehyde -> H2O + H+ + 1-Pyrroline-5-carboxylate  (cytosol)

4. L-Proline:NAD+ 5-oxidoreductase, EC 1.5.1.2
   2 H+ + NADH + 1-Pyrroline-5-carboxylate -> NAD + L-Proline  (cytosol)
   Genes: MAHDIM_08485 or MAHDIM_10940

5. proline oxidase, EC 1.5.1.2
   L-Proline + Ubiquinone-8 -> H+ + 1-Pyrroline-5-carboxylate + Ubiquinol-8  (cytosol)
   Genes: MAHDIM_08485 or MAHDIM_10940

6. L-Proline:NADP+ 5-oxidoreductase, EC 1.5.1.2
   2 H+ + NADPH + 1-Pyrroline-5-carboxylate -> NADP + L-Proline  (cytosol)
   Genes: MAHDIM_08485 or MAHDIM_10940

Genes: MAHDIM_08485, MAHDIM_10940